One subsystem of KBase model GCF_001586255.1, a genome-scale metabolic model of Zhongshania aliphaticivorans: 11 reactions and 11 genes.
The model file names no subsystems; reactions are grouped by the subsystem or pathway that their identifiers have in BiGG, VMH, KEGG or MetaCyc, so a group may be only a fragment of its pathway.

1. Nicotinamide ribonucleotide phosphohydrolase, EC 3.1.3.5
   H2O + Nicotinamide ribonucleotide → Phosphate + N-Ribosylnicotinamide  (cytosol)
   Genes: AZF00_RS08115
   KEGG R02323

2. NADPH:NAD+ oxidoreductase (B-specific), EC 1.6.1.1, 1.6.1.2, 1.6.1.3
   NAD + NADPH ⇌ NADH + NADP  (cytosol)
   Genes: sthA [AZF00_RS05520] or (AZF00_RS06750 and AZF00_RS06755) or AZF00_RS06745
   KEGG R00112

3. ATP:NAD+ 2'-phosphotransferase, EC 2.7.1.23
   ATP + NAD ⇌ NADP + ADP + H+  (cytosol)
   Genes: AZF00_RS06890
   KEGG R00104

4. L-aspartate:oxygen oxidoreductase, EC 1.4.3.16
   O2 + L-Aspartate → H2O2 + H+ + Iminoaspartate  (cytosol)
   Genes: nadB [AZF00_RS07160]
   KEGG R00481

5. glycerone phosphate:iminosuccinate alkyltransferase (cyclizing), EC 2.5.1.72
   Glycerone-phosphate + Iminoaspartate → 2 H2O + Phosphate + Quinolinate  (cytosol)
   Genes: nadA [AZF00_RS05785]
   KEGG R04292

6. Nicotinate-nucleotide:pyrophosphate phosphoribosyltransferase (carboxylating), EC 2.4.2.19
   H+ + PRPP + Quinolinate → CO2 + PPi + Nicotinate ribonucleotide  (cytosol)
   Genes: nadC [AZF00_RS14475]
   KEGG R03348

7. Nicotinate D-ribonucleotide phosphohydrolase, EC 3.1.3.5
   H2O + Nicotinate ribonucleotide → Phosphate + Nicotinate D-ribonucleoside  (cytosol)
   Genes: AZF00_RS08115
   KEGG R03346

8. ATP:nicotinamide-nucleotide adenylyltransferase, EC 2.7.7.1, 2.7.7.18
   ATP + Nicotinate ribonucleotide ⇌ PPi + Deamido-NAD  (cytosol)
   Genes: nadD [AZF00_RS15060]
   KEGG R03005

9. Deamido-NAD+:L-glutamine amido-ligase (AMP-forming), EC 6.3.5.1
   H2O + ATP + L-Glutamine + Deamido-NAD → NAD + PPi + AMP + L-Glutamate + 2 H+  (cytosol)
   Genes: AZF00_RS14160
   KEGG R00257

10. deamido-NAD+:ammonia ligase (AMP-forming), EC 6.3.1.5, 6.3.5.1
   ATP + NH3 + Deamido-NAD → NAD + PPi + AMP + 2 H+  (cytosol)
   Genes: AZF00_RS14160
   KEGG R00189

11. Nicotinate D-ribonucleotide:diphosphate phosphoribosyltransferase, EC 2.4.2.11
   PRPP + Niacin → PPi + Nicotinate ribonucleotide  (cytosol)
   KEGG R01724

Subsystem: Nicotinate and nicotinamide metabolism